1965588.0 (lanl/friendlyNets): Pyrimidine metabolism
Organism: Anaerofilum sp. An201
56 reactions and 34 genes.
The model file names no subsystems; reactions are grouped by the subsystem or pathway that their identifiers have in BiGG, VMH, KEGG or MetaCyc, so a group may be only a fragment of its pathway.

- ATP + CMP + H+ <=> ADP + CDP in the cytosol. ATP:CMP phosphotransferase (EC 2.7.4.14, 2.7.4.25), encoded by WP_087291442.1 or WP_242969267.1 or WP_242969294.1 or WP_087291075.1 or WP_087293919.1.
- dCMP + ATP + H+ <=> dCDP + ADP in the cytosol. ATP:dCMP phosphotransferase (EC 2.7.4.14, 2.7.4.25), encoded by WP_087291442.1 or WP_242969267.1 or WP_242969294.1 or WP_087291075.1 or WP_087293919.1.
- dCTP + Cytidine <=> CMP + H+ + dCDP in the cytosol. dCTP:cytidine 5'-phosphotransferase (EC 2.7.1.48), encoded by WP_087291625.1 or WP_087293114.1.
- Uridine + dCTP <=> H+ + UMP + dCDP in the cytosol. dCTP:uridine 5'-phosphotransferase (EC 2.7.1.48), encoded by WP_087291625.1 or WP_087293114.1.
- dATP + Uridine <=> dADP + H+ + UMP in the cytosol. dATP:uridine 5'-phosphotransferase (EC 2.7.1.48), encoded by WP_087291625.1 or WP_087293114.1.
- H2O + UMP => Phosphate + Uridine in the cytosol. Uridine 5'-monophosphate phosphohydrolase (EC 3.1.3.5), encoded by WP_158097909.1.
- Uridine + TTP => H+ + UMP + dTDP in the cytosol. dTTP:uridine 5'-phosphotransferase (EC 2.7.1.48), encoded by WP_087291625.1 or WP_087293114.1.
- dGTP + Uridine <=> H+ + UMP + dGDP in the cytosol. dGTP:uridine 5'-phosphotransferase (EC 2.7.1.48), encoded by WP_087291625.1 or WP_087293114.1.
- ATP + H+ + UMP <=> ADP + UDP in the cytosol. ATP:UMP phosphotransferase (EC 2.7.4.14, 2.7.4.22, 2.7.4.4), encoded by WP_087290788.1.
- Uridine + dUTP <=> H+ + UMP + dUDP in the cytosol. dUTP:uridine 5'-phosphotransferase (EC 2.7.1.48), encoded by WP_087291625.1 or WP_087293114.1.
- ITP + Uridine <=> H+ + IDP + UMP in the cytosol. ITP:uridine 5'-phosphotransferase (EC 2.7.1.48), encoded by WP_087291625.1.
- ITP + Cytidine <=> IDP + CMP + H+ in the cytosol. ITP:cytidine 5'-phosphotransferase (EC 2.7.1.48), encoded by WP_087291625.1.
- dUTP + Cytidine <=> dUDP + CMP + H+ in the cytosol. dUTP:cytidine 5'-phosphotransferase (EC 2.7.1.48), encoded by WP_087291625.1 or WP_087293114.1.
- ATP + H+ + dUMP <=> ADP + dUDP in the cytosol. ATP:dUMP phosphotransferase (EC 2.7.4.4, 2.7.4.9), encoded by WP_087290251.1.
- dGTP + Cytidine <=> CMP + H+ + dGDP in the cytosol. dGTP:cytidine 5'-phosphotransferase (EC 2.7.1.48), encoded by WP_087291625.1 or WP_087293114.1.
- ATP + H+ + dTMP <=> ADP + dTDP in the cytosol. ATP:dTMP phosphotransferase (EC 2.7.4.12, 2.7.4.13, 2.7.4.9), encoded by WP_087290251.1.
- ATP + dTDP => ADP + TTP in the cytosol. ATP:dTDP phosphotransferase (EC 2.7.4.6), no gene assigned.
- TTP + Cytidine => CMP + H+ + dTDP in the cytosol. dTTP:cytidine 5'-phosphotransferase (EC 2.7.1.48), encoded by WP_087291625.1 or WP_087293114.1.
- UTP + Uridine => UDP + H+ + UMP in the cytosol. UTP:uridine 5'-phosphotransferase (EC 2.7.1.48), encoded by WP_087291625.1 or WP_087293114.1.
- Phosphate + Uridine <=> Uracil + Ribose 1-phosphate in the cytosol. Uridine:phosphate alpha-D-ribosyltransferase (EC 2.4.2.2, 2.4.2.3), encoded by WP_087294704.1.
- Uracil + ribose-5-phosphate => Pseudouridine 5'-phosphate + H2O in the cytosol. uracil hydro-lyase (adding D-ribose 5-phosphate;pseudouridine-5'-phosphate-forming) (EC 3.2.-.-, 4.2.1.70), encoded by WP_087295674.1.
- Uracil + PRPP => PPi + H+ + UMP in the cytosol. UMP:diphosphate phospho-alpha-D-ribosyltransferase (EC 2.4.2.9), encoded by WP_087291254.1.
- Phosphate + Deoxyuridine <=> Uracil + deoxyribose-1-phosphate in the cytosol. deoxyuridine:orthophosphate 2-deoxy-D-ribosyltransferase (EC 2.4.2.1, 2.4.2.23, 2.4.2.3), encoded by WP_087294704.1 or WP_087294694.1 or WP_087291246.1.
- Thymidine + Phosphate <=> Thymine + deoxyribose-1-phosphate in the cytosol. thymidine:phosphate deoxy-alpha-D-ribosyltransferase (EC 2.4.2.2, 2.4.2.4), encoded by WP_087294704.1.
- Phosphate + Cytidine <=> Cytosine + Ribose 1-phosphate in the cytosol. Cytidine:orthophosphate alpha-D-ribosyltransferase (EC 2.4.2.2), encoded by WP_087294704.1.
- GTP + Uridine => GDP + H+ + UMP in the cytosol. GTP:uridine 5'-phosphotransferase (EC 2.7.1.48), encoded by WP_087291625.1.
- ATP + Uridine => ADP + H+ + UMP in the cytosol. ATP:uridine 5'-phosphotransferase (EC 2.7.1.48), encoded by WP_087291625.1.
- dATP + Cytidine <=> CMP + H+ + dADP in the cytosol. dATP:cytidine 5'-phosphotransferase (EC 2.7.1.48), encoded by WP_087291625.1 or WP_087293114.1.
- H2O + dCMP => Deoxycytidine + Phosphate in the cytosol. 2'-Deoxycytidine 5'-monophosphate phosphohydrolase (EC 3.1.3.-, 3.1.3.5), encoded by WP_158097909.1.
- H2O + H+ + Deoxycytidine => NH3 + Deoxyuridine in the cytosol. Deoxycytidine aminohydrolase (EC 3.5.4.14, 3.5.4.5), encoded by WP_206397767.1.
- Deoxyuridine + ATP => ADP + H+ + dUMP in the cytosol. ATP:deoxyuridine 5'-phosphotransferase (EC 2.7.1.21), encoded by WP_087294217.1.
- H2O + dUMP => Phosphate + Deoxyuridine in the cytosol. 2'-Deoxyuridine 5'-monophosphate phosphohydrolase (EC 3.1.3.5), encoded by WP_158097909.1.
- 5-10-Methylenetetrahydrofolate + dUMP => dTMP + Dihydrofolate in the cytosol. 5,10-Methylenetetrahydrofolate:dUMP C-methyltransferase (EC 2.1.1.45), no gene assigned.
- dTMP + H2O => Phosphate + Thymidine in the cytosol. Thymidylate 5'-phosphohydrolase (EC 3.1.3.35, 3.1.3.5), encoded by WP_158097909.1.
- ATP + Thymidine => ADP + H+ + dTMP in the cytosol. ATP:thymidine 5'-phosphotransferase (EC 2.7.1.21), encoded by WP_087294217.1.
- H2O + H+ + dCMP => dUMP + NH3 in the cytosol. dCMP aminohydrolase (EC 3.5.4.12), encoded by WP_087294708.1.
- S-Dihydroorotate + H2O <=> N-Carbamoyl-L-aspartate + H+ in the cytosol. (S)-Dihydroorotate amidohydrolase (EC 3.5.2.3), encoded by WP_087291863.1.
- H2O + CMP => Phosphate + Cytidine in the cytosol. Cytidine-5'-monophosphate phosphohydrolase (EC 3.1.3.5, 3.1.3.91), encoded by WP_158097909.1.
- GTP + Cytidine => GDP + CMP + H+ in the cytosol. GTP:cytidine 5'-phosphotransferase (EC 2.7.1.-, 2.7.1.48), encoded by WP_087291625.1.
- ATP + Cytidine => ADP + CMP + H+ in the cytosol. ATP:cytidine 5'-phosphotransferase (EC 2.7.1.-, 2.7.1.213, 2.7.1.48), encoded by WP_087291625.1.
- UTP + Cytidine => UDP + CMP + H+ in the cytosol. UTP:cytidine 5'-phosphotransferase (EC 2.7.1.48), encoded by WP_087291625.1.
- H2O + H+ + Cytidine => NH3 + Uridine in the cytosol. Cytidine aminohydrolase (EC 3.5.4.5), encoded by WP_206397767.1.
- UppppU + H2O => UTP + H+ + UMP in the cytosol. P1,P4-bis(5'-uridyl)-tetraphosphate uridylohydrolase (EC 3.6.1.17), encoded by WP_087292641.1.
- H2O + ATP + L-Glutamine + UTP => ADP + Phosphate + L-Glutamate + CTP + 2 H+ in the cytosol. UTP:L-glutamine amido-ligase (ADP-forming) (EC 6.3.4.2), encoded by WP_087294279.1.
- trdrd + CTP => trdox + H2O + dCTP in the cytosol. 2'-Deoxyuridine 5'-triphosphate:oxydized-thioredoxin 2'-oxidoreductase (EC 1.17.4.2), encoded by WP_143259660.1 or WP_087291503.1.
- NADPH + H+ + trdox <=> NADP + trdrd in the cytosol. NADPH:oxidized-thioredoxin oxidoreductase (EC 1.6.4.5, 1.8.1.9), encoded by WP_087291437.1.
- UTP + trdrd => H2O + dUTP + trdox in the cytosol. 2'-Deoxyuridine 5'-triphosphate:oxydized-thioredoxin 2'-oxidoreductase (EC 1.17.4.2), encoded by WP_143259660.1 or WP_087291503.1.
- H2O + dUTP => PPi + 2 H+ + dUMP in the cytosol. dUTP nucleotidohydrolase (EC 3.6.1.19, 3.6.1.23), encoded by WP_087291199.1.
- ATP + NH3 + UTP => ADP + Phosphate + CTP + 2 H+ in the cytosol. UTP:ammonia ligase(ADP-forming) (EC 6.3.4.2), encoded by WP_087294279.1.
- H2O + 2 ATP + L-Glutamine + H2CO3 => 2 ADP + Phosphate + L-Glutamate + 2 H+ + Carbamoylphosphate in the cytosol. hydrogen-carbonate:L-glutamine amido-ligase (ADP-forming, carbamate-phosphorylating) (EC 6.3.5.5), encoded by (WP_087291843.1 or WP_087291583.1) and (WP_087291585.1 or WP_087291846.1).
- NAD + S-Dihydroorotate <=> NADH + H+ + Orotate in the cytosol. (S)-dihydroorotate:NAD+ oxidoreductase (EC 1.3.1.14, 1.3.3.2), encoded by WP_087291852.1 or WP_087291858.1.
- Orotate + PRPP => PPi + H+ + Orotidylic acid in the cytosol. Orotidine-5'-phosphate:diphosphate phospho-alpha-D-ribosyl-transferase (EC 2.4.2.10), encoded by WP_087291849.1.
- Orotidylic acid + H+ => UMP + CO2 in the cytosol. orotidine-5'-phosphate carboxy-lyase (UMP-forming) (EC 4.1.1.23), encoded by WP_087291861.1.
- Hydrouracil + H2O => 3-Ureidopropanoate + H+ in the cytosol. 5,6-Dihydrouracil amidohydrolase (EC 3.5.2.2), encoded by WP_087289843.1.
- Dihydrothymine + H2O => 3-Ureidoisobutyrate + H+ in the cytosol. 5,6-Dihydrothymine amidohydrolase (EC 3.5.2.2), encoded by WP_087289843.1.
- ATP + UDP => ADP + UTP in the cytosol. ATP:UDP phosphotransferase (EC 2.7.4.6), no gene assigned.